Cardiolipin Biosynthesis CL(20:5(5Z,8Z,11Z,14Z,17Z)/20:2(11Z,14Z)/14:0/20:2(11Z,14Z)) (SMP0247175, PW248937)

Organism: Homo sapiens
Category: Metabolite Pathway / Metabolic

Reactions among these elements
1. Dihydroxyacetone phosphate + NADH => Glycerol 3-phosphate + NAD; catalysed by Glycerol-3-phosphate dehydrogenase [NAD(+)], cytoplasmic (GPD1)
2. Eicosapentaenoyl-CoA + Glycerol 3-phosphate => Coenzyme A + LysoPA(20:5(5Z,8Z,11Z,14Z,17Z)/0:0); catalysed by Glycerol-3-phosphate acyltransferase (GPAM)

Proteins
Glycerol-3-phosphate dehydrogenase [NAD(+)], cytoplasmic (GPD1, P21695); 1-Acyl-sn-glycerol-3-phosphate acyltransferase epsilon (AGPAT5, Q9NUQ2); Phosphatidate cytidylyltransferase 2 (CDS2, O95674); CDP-diacylglycerol--glycerol-3-phosphate 3-phosphatidyltransferase, mitochondrial (PGS1, Q32NB8); Phosphatidylglycerophosphatase and protein-tyrosine phosphatase 1 (PTPMT1, Q8WUK0); Cardiolipin synthase (CRLS1, Q9UJA2); Glycerol-3-phosphate acyltransferase

Genes in the diagram
GPAM

Metabolites
Coenzyme A; Cytidine monophosphate; Cytidine triphosphate; Dihydroxyacetone phosphate; Eicosadienoyl-CoA; Eicosapentaenoyl-CoA; Glycerol 3-phosphate; Hydrogen Ion; LysoPA(20:5(5Z,8Z,11Z,14Z,17Z)/0:0); NAD; NADH; PA(20:5(5Z,8Z,11Z,14Z,17Z)/20:2(11Z,14Z)); PG(16:0/16:0); Phosphate; Pyrophosphate; Water

Description
Cardiolipin (CL) is an important component of the inner mitochondrial membrane where it constitutes about 20% of the total lipid composition. It is essential for the optimal function of numerous enzymes that are involved in mitochondrial energy metabolism (Wikipedia). Cardiolipin biosynthesis occurs mainly in the mitochondria, but there also exists an alternative synthesis route for CDP-diacylglycerol that takes place in the endoplasmic reticulum. This second route may supplement this pathway. All membrane-localized enzymes are coloured dark green in the image. First, dihydroxyacetone phosphate (or glycerone phosphate) from glycolysis is used by the cytosolic enzyme glycerol-3-phosphate dehydrogenase [NAD(+)] to synthesize sn-glycerol 3-phosphate. Second, the mitochondrial outer membrane enzyme glycerol-3-phosphate acyltransferase esterifies an acyl-group to the sn-1 position of sn-glycerol 3-phosphate to form 1-acyl-sn-glycerol 3-phosphate (lysophosphatidic acid or LPA). Third, the enzyme 1-acyl-sn-glycerol-3-phosphate acyltransferase converts LPA into phosphatidic acid (PA or 1,2-diacyl-sn-glycerol 3-phosphate) by esterifying an acyl-group to the sn-2 position of the glycerol backbone. PA is then transferred to the inner mitochondrial membrane to continue cardiolipin synthesis. Fourth, magnesium-dependent phosphatidate cytidylyltransferase catalyzes the conversion of PA into CDP-diacylglycerol. Fifth, CDP-diacylglycerol--glycerol-3-phosphate 3-phosphatidyltransferase synthesizes phosphatidylglycerophosphate (PGP). Sixth, phosphatidylglycerophosphatase and protein-tyrosine phosphatase dephosphorylates PGP to form phosphatidylglycerol (PG). Last, cardiolipin synthase catalyzes the synthesis of cardiolipin by transferring a phosphatidyl group from a second CDP-diacylglycerol to PG. It requires a divalent metal cation cofactor.

References
PMID 16678169, PMID 21173190, PMID 22409430, PMID 18238778, PMID 24549054, PMID 7772607, PMID 14702039, PMID 17974005